Galactose metabolism in Bacillus atrophaeus 1013 2
Subsystem of AGORA2 Bacillus atrophaeus 1013 2, a genome-scale metabolic model of Bacillus atrophaeus 1013 2, version 2.01. It holds 9 reactions and 18 genes.

reaction | equation | compartment | EC | gene rule | PMID
2-dehydro-3-deoxy-6-phosphogalactonate aldolase | 2-Dehydro-3-deoxy-D-galactonate 6-phosphate ⇌ Glyceraldehyde 3-phosphate + Pyruvate | cytosol | 4.1.2.21 | WP_003326924.1 or folB or BATR132_RS17520 | -
galactose-6-phosphate isomerase | 6-Phospho-D-galactose ⇌ D-Tagatose 6-phosphate | cytosol | 5.3.1.26 | WP_003325151.1 or BATR132_RS08910 | -
UTP-Glucose-1-Phosphate Uridylyltransferase | D-Glucose 1-phosphate + H+ + UTP ⇌ Diphosphate + UDPglucose | cytosol | 2.7.7.9 | BATR132_RS16375 or WP_003326693.1 | -
UDPglucose 4-Epimerase | UDPglucose ⇌ UDP-D-galactose(2-) | cytosol | 5.1.3.2 | BATR132_RS06155 or WP_003326317.1 or BATR132_RS07720 or BATR132_RS04445 | -
Galactose-1-Phosphate Uridylyltransferase | D-galactopyranose 1-phosphate + H+ + UTP ⇌ Diphosphate + UDP-D-galactose(2-) | cytosol | 2.7.7.10, 2.7.7.64 | WP_003326407.1 or BATR132_RS05385 | -
3-Ketolactose galactohydrolase | 3-Ketolactose + H2O ⇌ 3-Keto-beta-D-galactose + beta D-glucose | cytosol | - | BATR132_RS19050 or WP_003328386.1 | -
b-galactosidase | H2O + Lactose → D-Galactose + D-glucose | cytosol | 3.2.1.23 | (WP_003328386.1 or BATR132_RS19050) or (BATR132_RS19050 or WP_003328386.1) | -
Galactokinase | ATP + D-Galactose → ADP + D-galactopyranose 1-phosphate + H+ | cytosol | 2.7.1.6 | BATR132_RS05380 or WP_003326406.1 | -
1,4-Lactone hydroxyacylhydrolase | 1,4-Lactone + H2O ⇌ 4-Hydroxyacid + H+ | cytosol | - | pth | -